AGORA2 Salmonella enterica subsp enterica serovar Montevideo str 609460: Cell wall biosynthesis
Organism: Salmonella enterica subsp enterica serovar Montevideo str 609460
38 reactions and 38 genes.

reaction | equation | compartment | EC | gene rule | PMID
CDPEAS: R07384 | CMP + 2 H+ + Plasmenylethanolamine ⇌ 1-Alkenyl-2-acylglycerol + CDP-ethanolamine(1-) | cytosol | - | SEEM460_RS43480 or WP_000964138.1 | -
ETHAAL: Ethanolamine ammonia-lyase | Ethanolamine → Acetaldehyde + Ammonium | cytosol | 4.3.1.7 | (WP_000769990.1 or SEEM460_RS38255) or (SEEM460_RS38260 or WP_000372338.1) or (WP_000423766.1 or SEEM460_RS30840) | -
ETHAP: Ethanolamine phosphorylase | Ethanolamine + phosphate → (2-Aminoethyl)phosphonate + Hydrogen peroxide | cytosol | 4.99.1.- | SEEM460_RS28265 or SEEM460_RS25050 | -
G1PACT: glucosamine-1-phosphate N-acetyltransferase | Acetyl-CoA + D-Glucosamine 1-phosphate → N-Acetyl-D-glucosamine 1-phosphate + CoA + H+ | cytosol | 2.3.1.157 | 859198.4.2500_5_4.peg | -
GLNSP1: glutamine synthetase (uaaAgld) | ATP + Ammonium + Undecaprenyl-diphospho-N-acetylmuramoyl-(N-acetylglucosamine)-L-alanyl-D-glutamyl-L-lysyl-D-alanyl-D-alanine → ADP + H+ + phosphate + Undecaprenyl-diphospho-N-acetylmuramoyl-(N-acetylglucosamine)-L-alanyl-D-glutaminyl-L-lysyl-D-alanyl-D-alanine | cytosol | 6.3.1.2 | SEEM460_RS44715 | -
HDG3PACT: Hexadecanoyl(palmitoyl)-glycerol-3-phosphate O-acyltransferase | Glycerol 3-phosphate + fa6coa,Iso-C16:0 CoA Isohexadecanoyl-CoA ⇌ 1-hexadecanoyl-sn-glycerol 3-phosphate + CoA | cytosol | - | (SEEM460_RS41590 or WP_001272785.1) or (SEEM460_RS35700 and SEEM460_RS25305) | -
PGAMT: phosphoglucosamine mutase | D-Glucosamine 1-phosphate ⇌ D-Glucosamine 6-phosphate | cytosol | 5.4.2.10 | 859198.4.859_3.peg | -
SGAT: Stearoyl-glycerol-3-phosphate O-acyltransferase | Glycerol 3-phosphate + Stearoyl-CoA (n-C18:0CoA) → 1-octadecanoyl-sn-glycerol 3-phosphate + CoA | cytosol | - | (SEEM460_RS41590 or WP_001272785.1) or (SEEM460_RS25305 and SEEM460_RS35700) | -
TDG3PACT: Tetradecanoyl-CoA(myristoyl)-glycerol-3-phosphate O-acyltransferase | Glycerol 3-phosphate + Tetradecanoyl-CoA (n-C14:0CoA) ⇌ 1-tetradecanoyl-sn-glycerol 3-phosphate + CoA | cytosol | - | (WP_001272785.1 or SEEM460_RS41590) or (SEEM460_RS35700 and SEEM460_RS25305) | -
TDPAGTA: dTDP-4-amino-4,6-dideoxy-D-glucose transaminase | dTDP-4-dehydro-6-deoxy-alpha-D-glucose(2-) + L-glutamate → 2-Oxoglutarate + dTDP-4-amino-4,6-dideoxy-D-galactose | cytosol | 2.6.1.59 | SEEM460_RS30480 | -
TDPADGAT: dTDP-4-amino-4,6-dideoxy-D-glucose acetyltransferase | Acetyl-CoA + dTDP-4-amino-4,6-dideoxy-D-galactose → CoA + dTDP-4-acetamido-4,6-dideoxy-D-galactose + H+ | cytosol | 2.3.1.210 | SEEM460_RS30475 | -
TDPDRE: DTDP-4-Dehydrorhamnose 3, 5-Epimerase | dTDP-4-dehydro-6-deoxy-alpha-D-glucose(2-) → dTDP-4-dehydro-6-deoxy-L-mannose(2-) | cytosol | 5.1.3.13 | - | -
TECA5S140: myristoyl-lipoteichoic acid synthesis (n=24), linked, N-acetylglucosamine substituted | Myristoyllipoteichoic acid (n=24), linked, unsubstituted + 24 UDP-N-acetyl-alpha-D-glucosamine(2-) ⇌ 24 H+ + Myristoyllipoteichoic acid (n=24), linked, N-acetyl-D-glucosamine + 24 UDP | cytosol | 2.7.8.- | SEEM460_RS30445 | -
TECA5S160: palmitoyl-lipoteichoic acid synthesis (n=24), linked, N-acetylglucosamine substituted | Palmitoyllipoteichoic acid (n=24), linked, unsubstituted + 24 UDP-N-acetyl-alpha-D-glucosamine(2-) ⇌ 24 H+ + Palmitoyllipoteichoic acid (n=24), linked, N-acetyl-D-glucosamine + 24 UDP | cytosol | 2.7.8.- | SEEM460_RS30445 | -
TECA5S180: stearoyl-lipoteichoic acid synthesis (n=24), linked, N-acetylglucosamine substituted | Stearoyllipoteichoic acid (n=24), linked, unsubstituted + 24 UDP-N-acetyl-alpha-D-glucosamine(2-) ⇌ 24 H+ + Stearoyllipoteichoic acid (n=24), linked, N-acetyl-D-glucosamine + 24 UDP | cytosol | 2.7.8.- | SEEM460_RS30445 | -
TECA5SAI15: anteisopentadecanoyl-lipoteichoic acid synthesis (n=24), linked, N-acetylglucosamine substituted | Anteisopentadecanoyllipoteichoic acid (n=24), linked, unsubstituted + 24 UDP-N-acetyl-alpha-D-glucosamine(2-) ⇌ Anteisopentadecanoyllipoteichoic acid (n=24), linked, N-acetyl-D-glucosamine + 24 H+ + 24 UDP | cytosol | 2.7.8.- | SEEM460_RS30445 | -
TECA5SAI17: anteisoheptadecanoyl-lipoteichoic acid synthesis (n=24), linked, N-acetylglucosamine substituted | Anteisoheptadecanoyllipoteichoic acid (n=24), linked, unsubstituted + 24 UDP-N-acetyl-alpha-D-glucosamine(2-) ⇌ Anteisoheptadecanoyllipoteichoic acid (n=24), linked, N-acetyl-D-glucosamine + 24 H+ + 24 UDP | cytosol | 2.7.8.- | SEEM460_RS30445 | -
TECA5SI14: isotetradecanoyl-lipoteichoic acid synthesis (n=24), linked, N-acetylglucosamine substituted | Isotetradecanoyllipoteichoic acid (n=24), linked, unsubstituted + 24 UDP-N-acetyl-alpha-D-glucosamine(2-) ⇌ 24 H+ + Isotetradecanoyllipoteichoic acid (n=24), linked, N-acetyl-D-glucosamine + 24 UDP | cytosol | 2.7.8.- | SEEM460_RS30445 | -
TECA5SI15: isopentadecanoyl-lipoteichoic acid synthesis (n=24), linked, N-acetylglucosamine substituted | Isopentadecanoyllipoteichoic acid (n=24), linked, unsubstituted + 24 UDP-N-acetyl-alpha-D-glucosamine(2-) ⇌ 24 H+ + Isopentadecanoyllipoteichoic acid (n=24), linked, N-acetyl-D-glucosamine + 24 UDP | cytosol | 2.7.8.- | SEEM460_RS30445 | -
TECA5SI16: isohexadecanoyl-lipoteichoic acid synthesis (n=24), linked, N-acetylglucosamine substituted | Isohexadecanoyllipoteichoic acid (n=24), linked, unsubstituted + 24 UDP-N-acetyl-alpha-D-glucosamine(2-) ⇌ 24 H+ + Isohexadecanoyllipoteichoic acid (n=24), linked, N-acetyl-D-glucosamine + 24 UDP | cytosol | 2.7.8.- | SEEM460_RS30445 | -
TECA5SI17: isoheptadecanoyl-lipoteichoic acid synthesis (n=24), linked, N-acetylglucosamine substituted | Isoheptadecanoyllipoteichoic acid (n=24), linked, unsubstituted + 24 UDP-N-acetyl-alpha-D-glucosamine(2-) ⇌ 24 H+ + Isoheptadecanoyllipoteichoic acid (n=24), linked, N-acetyl-D-glucosamine + 24 UDP | cytosol | 2.7.8.- | SEEM460_RS30445 | -
UAPGR: UDP-N-acetylenolpyruvoylglucosamine reductase | H+ + NADPH + UDP-N-acetyl-3-O-(1-carboxyvinyl)-D-glucosamine → NADP+ + UDP-N-acetylmuramate | cytosol | 1.1.1.158 | SEEM460_RS24850 or WP_001016645.1 | -
UAMAS: UDP-N-acetylmuramoyl-L-alanine synthetase | L-alanine + ATP + UDP-N-acetylmuramate → ADP + H+ + phosphate + UDP-N-acetylmuramoyl-L-alanine | cytosol | 6.3.2.8 | SEEM460_RS43500 or (WP_000919210.1 or WP_000167222.1) | -
UAMAGS: UDP-N-acetylmuramoyl-L-alanyl-D-glutamate synthetase | ATP + D-Glutamate + UDP-N-acetylmuramoyl-L-alanine → ADP + H+ + phosphate + UDP-N-acetylmuramoyl-L-alanyl-D-glutamate | cytosol | 6.3.2.9 | SEEM460_RS43485 | -
AMAGLL: UDP-N-acetylmuramoyl-L-alanyl-D-glutamate:L-lysine ligase | ATP + L-lysine + UDP-N-acetylmuramoyl-L-alanyl-D-glutamate ⇌ ADP + H+ + phosphate + UDP-N-acetylmuramoyl-L-alanyl-alpha-D-glutamyl-L-lysine | cytosol | - | SEEM460_RS36445 or WP_001528060.1 | -
UAAGDS: UDP-N-acetylmuramoyl-L-alanyl-D-glutamyl-meso-2,6-diaminopimelate synthetase | meso-2,6-Diaminoheptanedioate + ATP + UDP-N-acetylmuramoyl-L-alanyl-D-glutamate → ADP + H+ + phosphate + UDP-N-acetylmuramoyl-L-alanyl-D-gamma-glutamyl-meso-2,6-diaminopimelate | cytosol | 6.3.2.13 | SEEM460_RS43470 | -
UGMDDS: UDP-N-acetylmuramoyl-L-alanyl-D-glutamyl-meso-2,6-diaminopimeloyl-D-alanyl-D-alanine synthetase | D-Alanyl-D-alanine + ATP + UDP-N-acetylmuramoyl-L-alanyl-D-gamma-glutamyl-meso-2,6-diaminopimelate → ADP + H+ + phosphate + UDP-N-acetylmuramoyl-L-alanyl-D-glutamyl-meso-2,6-diaminopimeloyl-D-alanyl-D-alanine | cytosol | 6.3.2.15 | - | -
PAPPT3: phospho-N-acetylmuramoyl-pentapeptide-transferase (meso-2,6-diaminopimelate) | Undecaprenyl phosphate + UDP-N-acetylmuramoyl-L-alanyl-D-glutamyl-meso-2,6-diaminopimeloyl-D-alanyl-D-alanine → Undecaprenyl-diphospho-N-acetylmuramoyl-L-alanyl-D-glutamyl-meso-2,6-diaminopimeloyl-D-alanyl-D-alanine + UMP | cytosol | 2.7.8.13 | WP_000964138.1 or SEEM460_RS43480 | -
UAGPT3: UDP-N-acetylglucosamine-N-acetylmuramyl-(pentapeptide)pyrophosphoryl-undecaprenol N-acetylglucosamine transferase | UDP-N-acetyl-alpha-D-glucosamine(2-) + Undecaprenyl-diphospho-N-acetylmuramoyl-L-alanyl-D-glutamyl-meso-2,6-diaminopimeloyl-D-alanyl-D-alanine → H+ + Undecaprenyl-diphospho-N-acetylmuramoyl-(N-acetylglucosamine)-L-ala-D-glu-meso-2,6-diaminopimeloyl-D-ala-D-ala + UDP | cytosol | 2.4.1.227 | WP_000016613.1 or SEEM460_RS43495 | -
GLNSP3: glutamine synthetase (uaagmda) | ATP + Ammonium + Undecaprenyl-diphospho-N-acetylmuramoyl-(N-acetylglucosamine)-L-ala-D-glu-meso-2,6-diaminopimeloyl-D-ala-D-ala → ADP + H+ + phosphate + Undecaprenyl-diphospho-N-acetylmuramoyl-(N-acetylglucosamine)-L-alanyl-D-glutaminyl-meso-2,6-diaminopimeloyl-D-alanyl-D-alanine | cytosol | 6.3.1.2 | SEEM460_RS44715 | -
PEPGLY: Peptidoglycan subunit synthesis | Peptidoglycan polymer (n-1 subunits) + H+ + Undecaprenyl-diphospho-N-acetylmuramoyl-(N-acetylglucosamine)-L-ala-D-glu-meso-2,6-diaminopimeloyl-D-ala-D-ala → Peptidoglycan polymer (n subunits) + CO2 + Undecaprenyl diphosphate | cytosol | - | SEEM460_RS39515 or SEEM460_RS43830 | -
UDCPDP: undecaprenyl-diphosphatase | H2O + Undecaprenyl diphosphate → H+ + phosphate + Undecaprenyl phosphate | cytosol | 3.6.1.27 | WP_001281933.1 or SEEM460_RS35710 or WP_001528832.1 | -
ACGAMT: UDP-N-acetylglucosamine:undecaprenylphosphate N-acetylglucosamine -1-phosphate transferase | UDP-N-acetyl-alpha-D-glucosamine(2-) + Undecaprenyl phosphate → UMP + Undecaprenyl diphospho N-acetyl-glucosamine | cytosol | 2.7.8.33 | SEEM460_RS30445 | -
PAPPT2: phospho-N-acetylmuramoyl-pentapeptide-transferase (gamma-glutamate) | UDP-N-acetylmuramoyl-L-alanyl-gamma-D-glutamyl-L-lysyl-D-alanyl-D-alanine + Undecaprenyl phosphate → Undecaprenyl-diphospho-N-acetylmuramoyl-L-alanyl-gamma-D-glutamyl-L-lysyl-D-alanyl-D-alanine + UMP | cytosol | 2.7.8.13 | SEEM460_RS43480 or WP_000964138.1 | -
UAGPT2: UDP-N-acetylglucosamine-N-acetylmuramyl-(pentapeptide)pyrophosphoryl-undecaprenol N-acetylglucosamine transferase | Undecaprenyl-diphospho-N-acetylmuramoyl-L-alanyl-gamma-D-glutamyl-L-lysyl-D-alanyl-D-alanine + UDP-N-acetyl-alpha-D-glucosamine(2-) → H+ + Undecaprenyl-diphospho-N-acetylmuramoyl-(N-acetylglucosamine)-L-alanyl-gamma-D-glutamyl-L-lysyl-D-alanyl-D-alanine + UDP | cytosol | 2.4.1.227 | SEEM460_RS43495 or WP_000016613.1 | -
GLNSP2: glutamine synthetase (uaaGgla) | ATP + Ammonium + Undecaprenyl-diphospho-N-acetylmuramoyl-(N-acetylglucosamine)-L-alanyl-gamma-D-glutamyl-L-lysyl-D-alanyl-D-alanine → ADP + H+ + phosphate + Undecaprenyl-diphospho-N-acetylmuramoyl-(N-acetylglucosamine)-L-alanyl-D-isoglutaminyl-L-lysyl-D-alanyl-D-alanine | cytosol | 6.3.1.2 | SEEM460_RS44715 | -
UDCPDPS: Undecaprenyl diphosphate synthase | Farnesyl diphosphate + 8 Isopentenyl diphosphate → 8 Diphosphate + Undecaprenyl diphosphate | cytosol | 2.5.1.31 | SEEM460_RS43955 | -
URFGTT | 2-Octaprenyl-6-methoxy-1,4-benzoquinone + S-Adenosyl-L-methionine → 2-Octaprenyl-3-methyl-6-methoxy-1,4-benzoquinone + S-Adenosyl-L-homocysteine + H+ | cytosol | 2.1.1.- | 859198.4.1472_13.peg | -

Genes: SEEM460_RS30445, SEEM460_RS36445, WP_001528060.1, SEEM460_RS43480, WP_000964138.1, WP_000769990.1, SEEM460_RS38255, SEEM460_RS38260, WP_000372338.1, WP_000423766.1, SEEM460_RS30840, SEEM460_RS28265, SEEM460_RS25050, 859198.4.2500_5_4.peg, SEEM460_RS44715, SEEM460_RS41590, WP_001272785.1, SEEM460_RS35700, SEEM460_RS25305, SEEM460_RS39515, SEEM460_RS43830, 859198.4.859_3.peg, SEEM460_RS30475, SEEM460_RS30480, SEEM460_RS43470, SEEM460_RS43495, WP_000016613.1, SEEM460_RS43485, SEEM460_RS43500, WP_000919210.1, WP_000167222.1, SEEM460_RS24850, WP_001016645.1, WP_001281933.1, SEEM460_RS35710, WP_001528832.1, SEEM460_RS43955, 859198.4.1472_13.peg